Generated by homology with MetaCyc database (JunGeng/Microbiota-D3): chorismate biosynthesis from 3-dehydroquinate
Organism: Haemophilus parainfluenzae ATCC 33392
6 reactions and 6 genes.

1. 3-dehydroquinate dehydratase (3-DEHYDROQUINATE-DEHYDRATASE-RXN), EC 4.2.1.10
   3-dehydroquinate ⇌ 3-dehydroshikimate + H2O  (system)
   Genes: aroQ

2. shikimate 5-dehydrogenase;shikimate dehydrogenase (SHIKIMATE-5-DEHYDROGENASE-RXN), EC 1.1.1.25
   3-dehydroshikimate + NADPH + H+ → NADP+ + shikimate  (system)
   Genes: aroE

3. shikimate dehydrogenase (RXN-7968), EC 1.1.1.282
   NAD(P)+ + shikimate → 3-dehydroshikimate + NADH-P-OR-NOP + H+  (system)
   Genes: I6H57_RS09315

4. shikimate kinase (SHIKIMATE-KINASE-RXN), EC 2.7.1.71
   ATP + shikimate ⇌ ADP + H+ + shikimate 3-phosphate  (system)
   Genes: aroK

5. 5-enolpyruvoylshikimate-3-phosphate synthase;3-phosphoshikimate 1-carboxyvinyltransferase (2.5.1.19-RXN), EC 2.5.1.19
   phosphoenolpyruvate + shikimate 3-phosphate ⇌ 5-enolpyruvoyl-shikimate 3-phosphate + phosphate  (system)
   Genes: aroA

6. chorismate synthase (CHORISMATE-SYNTHASE-RXN), EC 4.2.3.5
   5-enolpyruvoyl-shikimate 3-phosphate → chorismate + phosphate  (system)
   Genes: aroC

Genes: aroC, aroQ, I6H57_RS09315, aroA, aroK, aroE